De Novo Triacylglycerol Biosynthesis TG(24:1(15Z)/16:0/20:5(5Z,8Z,11Z,14Z,17Z)) (SMP0023813, PW024688)

Organism: Homo sapiens
Category: Metabolic

Summary
A triglyceride (TG, triacylglycerol, TAG, or triacylglyceride) is an ester derived from glycerol and three fatty acids. Triglycerides are the main constituents of body fat in humans and other animals, as well as vegetable fat. They are also present in the blood to enable the bidirectional transference of adipose fat and blood glucose from the liver, and are a major component of human skin oils. (Wikipedia) De novo biosynthesis of triglycerides is also known as the phosphatidic acid pathway, and it is mainly associated with the liver and adipose tissue. All membrane-localized enzymes are coloured dark green in the image. First, dihydroxyacetone phosphate (or glycerone phosphate) from glycolysis is used by the cytosolic enzyme glycerol-3-phosphate dehydrogenase [NAD(+)] to synthesize sn-glycerol 3-phosphate. Second, the mitochondrial outer membrane enzyme glycerol-3-phosphate acyltransferase esterifies an acyl-group to the sn-1 position of sn-glycerol 3-phosphate to form 1-acyl-sn-glycerol 3-phosphate (lysophosphatidic acid or LPA). The next three steps are localized to the endoplasmic reticulum membrane. The enzyme 1-acyl-sn-glycerol-3-phosphate acyltransferase converts LPA into phosphatidic acid (1,2-diacyl-sn-glycerol 3-phosphate) by esterifying an acyl-group to the sn-2 position of the glycerol backbone. Next, magnesium-dependent phosphatidate phosphatase catalyzes the conversion of phosphatidic acid into diacylglycerol. Last, the enzyme diacylglycerol O-acyltransferase synthesizes triacylglycerol from diacylglycerol and a fatty acyl-CoA.

Reactions
1. NADH + Dihydroxyacetone phosphate + Hydrogen Ion => NAD + Glycerol 3-phosphate; catalysed by Glycerol-3-phosphate dehydrogenase [NAD(+)], cytoplasmic (GPD1)
2. Nervonoyl-CoA + Glycerol 3-phosphate => Coenzyme A + LPA(24:1(15Z)/0:0); catalysed by Glycerol-3-phosphate acyltransferase 1, mitochondrial (GPAM)
3. Palmityl-CoA + LPA(24:1(15Z)/0:0) => Coenzyme A + PA(24:1(15Z)/16:0); catalysed by 1-acyl-sn-glycerol-3-phosphate acyltransferase alpha (AGPAT1)
4. Water + PA(24:1(15Z)/16:0) => DG(24:1(15Z)/16:0/0:0) + Phosphate; catalysed by Phosphatidate phosphatase LPIN1 (LPIN1)
5. DG(24:1(15Z)/16:0/0:0) + Eicosapentaenoyl-CoA => Coenzyme A + TG(24:1(15Z)/16:0/20:5(5Z,8Z,11Z,14Z,17Z)); catalysed by Diacylglycerol O-acyltransferase 1 (DGAT1)

Linked pathways
Glycolysis via Dihydroxyacetone phosphate

Proteins
Glycerol-3-phosphate acyltransferase 1, mitochondrial (GPAM, Q9HCL2); Glycerol-3-phosphate dehydrogenase [NAD(+)], cytoplasmic (GPD1, P21695); 1-acyl-sn-glycerol-3-phosphate acyltransferase alpha (AGPAT1, Q99943); Diacylglycerol O-acyltransferase 1 (DGAT1, O75907); Phosphatidate phosphatase LPIN1 (LPIN1, Q14693)

Metabolites
Coenzyme A; DG(24:1(15Z)/16:0/0:0); Dihydroxyacetone phosphate; Eicosapentaenoyl-CoA; Glycerol 3-phosphate; Hydrogen Ion; LPA(24:1(15Z)/0:0); NAD; NADH; Nervonoyl-CoA; PA(24:1(15Z)/16:0); Palmityl-CoA; Phosphate; TG(24:1(15Z)/16:0/20:5(5Z,8Z,11Z,14Z,17Z)); Water

References
PMID 18238778, PMID 21873652, PMID 16214399, PMID 8944226, PMID 24549054, PMID 7772607, PMID 14702039, PMID 17974005